A KEGG organism pathway
Organism: Streptomyces sp. YIM 121038 (Prokaryotes > Bacteria > Actinomycetota > Streptomyces)
Genes are placed on KEGG's reference pathway by orthology. The organism may not use every step.

## Reaction sequence 1
(1) D-Fructose 6-phosphate <=> D-Mannose 6-phosphate. D-Mannose 6-phosphate <=> D-Fructose 6-phosphate (R00772, EC 5.3.1.8). Catalysed by mannose-6-phosphate isomerase: manA (C9F11_16775).
(2) D-Mannose 6-phosphate <=> D-Mannose 1-phosphate (R01818, EC 5.4.2.8). Catalysed by phosphomannomutase: algC1 (C9F11_00400), algC2 (C9F11_16790), C9F11_25750, algC3 (C9F11_42280); mannose-1-phosphate guanylyltransferase / phosphomannomutase: hddC1 (C9F11_00490), hddC2 (C9F11_07190), hddC5 (C9F11_42190).
(3) D-Mannose 1-phosphate => GDP-mannose. GTP + D-Mannose 1-phosphate <=> Diphosphate + GDP-mannose (R00885, EC 2.7.7.13). Catalysed by mannose-1-phosphate guanylyltransferase: hddC3 (C9F11_16845); mannose-1-phosphate guanylyltransferase / phosphomannomutase: hddC1, hddC2, hddC5.

## Further reactions
- D-Fructose => D-Fructose 6-phosphate. ATP + D-Fructose <=> ADP + D-Fructose 6-phosphate (R00760, EC 2.7.1.4). Catalysed by fructokinase: kdgK1 (C9F11_10920).
- D-Fructose 6-phosphate => D-Fructose 1,6-bisphosphate. ATP + D-Fructose 6-phosphate <=> ADP + D-Fructose 1,6-bisphosphate (R00756, EC 2.7.1.11). Catalysed by ATP-dependent phosphofructokinase / diphosphate-dependent phosphofructokinase: pfp (C9F11_06075), pfkA1 (C9F11_11910), pfkA2 (C9F11_28080).
- D-Fructose 1,6-bisphosphate => D-Fructose 6-phosphate. D-Fructose 1,6-bisphosphate + H2O <=> D-Fructose 6-phosphate + Orthophosphate (R00762, EC 3.1.3.11). Catalysed by fructose-1,6-bisphosphatase II: glpX (C9F11_26250).
- D-Fructose 6-phosphate <=> D-Fructose 1,6-bisphosphate. Diphosphate + D-Fructose 6-phosphate <=> Orthophosphate + D-Fructose 1,6-bisphosphate (R00764, EC 2.7.1.90). Catalysed by ATP-dependent phosphofructokinase / diphosphate-dependent phosphofructokinase: pfp, pfkA1, pfkA2.
- D-Fructose 1,6-bisphosphate <=> D-Glyceraldehyde 3-phosphate. D-Fructose 1,6-bisphosphate <=> Glycerone phosphate + D-Glyceraldehyde 3-phosphate (R01068, EC 4.1.2.13). Catalysed by fructose-bisphosphate aldolase, class II: kbaY (C9F11_18865), fba (C9F11_22325).
- D-Glyceraldehyde 3-phosphate <=> Glycerone phosphate (R01015, EC 5.3.1.1). Catalysed by triosephosphate isomerase (TIM): tpiA (C9F11_10865).
- D-Fructose 1-phosphate <=> Glycerone phosphate + D-Glyceraldehyde (R02568, EC 4.1.2.13). Catalysed by fructose-bisphosphate aldolase, class II: kbaY, fba.
- D-Fructose 1-phosphate => D-Fructose 1,6-bisphosphate. ATP + D-Fructose 1-phosphate <=> ADP + D-Fructose 1,6-bisphosphate (R13203, EC 2.7.1.56). Catalysed by 1-phosphofructokinase: lacC1 (C9F11_17655).
- D-Fructose => D-Fructose 1-phosphate. Protein N(pi)-phospho-L-histidine + D-Fructose <=> Protein histidine + D-Fructose 1-phosphate (R03232, EC 2.7.1.202). Catalysed by fructose PTS system EIIBC or EIIC component: fruA (C9F11_17650).
- D-Mannose => D-Mannose 6-phosphate. Protein N(pi)-phospho-L-histidine + D-Mannose <=> Protein histidine + D-Mannose 6-phosphate (R02630, EC 2.7.1.191). Catalysed by mannose PTS system EIIBCA component: manP (C9F11_16760).
- GDP-mannose => GDP-D-mannuronate. GDP-mannose + H2O + 2 NAD+ <=> GDP-D-mannuronate + 2 NADH + 2 H+ (R00880, EC 1.1.1.132). Catalysed by GDP-mannose 6-dehydrogenase: algD (C9F11_00600).
- D-Sorbitol <=> D-Fructose. D-Sorbitol + NAD+ <=> D-Fructose + NADH + H+ (R00875, EC 1.1.1.-). Catalysed by galactitol 2-dehydrogenase / sorbitol dehydrogenase: polS (C9F11_02145).
- alpha-D-Glucose <=> D-Fructose (R00878, EC 5.3.1.5). Catalysed by xylose isomerase: xylA (C9F11_36480).
- L-Fuculose 1-phosphate => (S)-Lactaldehyde + Glycerone phosphate. L-Fuculose 1-phosphate <=> Glycerone phosphate + (S)-Lactaldehyde (R02262, EC 4.1.2.17). Catalysed by L-fuculose-phosphate aldolase: fucA2 (C9F11_10425).
- D-Allose 6-phosphate <=> D-Allulose 6-phosphate (R09030, EC 5.3.1.6). Catalysed by ribose 5-phosphate isomerase B: rpiB1 (C9F11_14720), rpiB2 (C9F11_45520).
- L-Fucose => L-Fucono-1,5-lactone. L-Fucose + NAD+ <=> L-Fucono-1,5-lactone + NADH + H+ (R08926, EC 1.1.1.122). Catalysed by D-threo-aldose 1-dehydrogenase: pld1 (C9F11_00565), fdh (C9F11_34590), pld3 (C9F11_39500).
- L-Fucono-1,5-lactone => L-Fuconate. L-Fucono-1,5-lactone + H2O <=> L-Fuconate (R10689, EC 3.1.1.120). Catalysed by L-fucono-1,5-lactonase: C9F11_34595.
- L-Fuconate => 2-Dehydro-3-deoxy-L-fuconate. L-Fuconate <=> 2-Dehydro-3-deoxy-L-fuconate + H2O (R03688, EC 4.2.1.68). Catalysed by L-fuconate dehydratase: C9F11_34580.
- D-Mannitol 1-phosphate <=> Mannitol. D-Mannitol 1-phosphate + H2O <=> Mannitol + Orthophosphate (R02167, EC 3.1.3.22). Catalysed by mannitol-1-/sugar-/sorbitol-6-phosphatase: yfbT1 (C9F11_08170), yfbT2 (C9F11_13190).

This pathway is Fructose and mannose metabolism - Streptomyces sp. YIM 121038.
KEGG pathway styi00051
Class: Metabolism > Carbohydrate metabolism

## Modules complete in this genome
- GDP-Man biosynthesis, Fru-6P => GDP-Man (M01000)
